SRR9220361.asm1 (Gibbons-Lab/2021_microbiome_course_data): Glycerolipid metabolism
Organism: an organism or community that the file does not name
3 reactions and 6 genes.
The model file names no subsystems; reactions are grouped by the subsystem or pathway that their identifiers have in BiGG, VMH, KEGG or MetaCyc, so a group may be only a fragment of its pathway.

1. Alcohol dehydrogenase  glycerol  NADP (ALCD19y), EC 1.1.1.2, 1.1.1.21, 1.1.1.372, 1.1.1.72
   D-Glyceraldehyde + H+ + NADPH ⇌ Glycerol + NADP+  (cytosol)
   Genes: k141_200_30 or k141_49_90 or k141_58_25 or k141_80_11

2. Dihydroxyacetone kinase (DHAK), EC 2.7.1.29
   ATP + Dihydroxyacetone → ADP + Dihydroxyacetone phosphate + H+  (cytosol)
   Genes: k141_62_34

3. D-Glyceraldehyde dehydrogenase (GLYALDDr), EC 1.2.1.3
   D-Glyceraldehyde + H2O + NAD+ → (R)-Glycerate + 2 H+ + NADH  (cytosol)
   Genes: k141_127_20